AGORA2 Enterococcus faecalis OG1RF ATCC 47077: Citric acid cycle
Organism: Enterococcus faecalis OG1RF ATCC 47077
5 reactions and 8 genes.

- Citrate → Acetate + Oxaloacetate in the cytosol. Citrate Lyase (EC 4.1.3.6), encoded by 474186.10.peg.2535 or 474186.10.peg.2536 or 474186.10.peg.2534.
- L-malate + NAD+ ⇌ H+ + NADH + Oxaloacetate in the cytosol. Malate Dehydrogenase (EC 1.1.1.299, 1.1.1.37), encoded by 474186.5.195_38.peg or 474186.5.365_38.peg.
- Fumarate + Ubiquinol-8 → Ubiquinone-8 + Succinate in the cytosol. fumarate reductase (EC 1.3.99.1), no gene assigned.
- L-malate + NAD+ → CO2 + NADH + Pyruvate in the cytosol. malic enzyme (NAD) (EC 1.1.1.38), encoded by 474186.10.peg.961.
- ATP + Bicarbonate + Pyruvate → ADP + H+ + Oxaloacetate + phosphate in the cytosol. pyruvate carboxylase (EC 6.4.1.1), encoded by 474186.10.peg.481 or 474186.10.peg.1858.